Reactions with no subsystem in Dolosicoccus paucivorans (part 2 of 2)
Subsystem of 84521.0 (lanl/friendlyNets), a genome-scale metabolic model of Dolosicoccus paucivorans. It holds 177 reactions and 165 genes.

88. murein D,D-carboxypeptidase (murein5px4p) (periplasm) (rxn08890_c0), EC 3.4.16.4
   two disacharide linked murein units, pentapeptide crosslinked tetrapeptide (A2pm->D-ala) (middle of chain) + H2O ⇌ D-Alanine + two disacharide linked murein units, tetrapeptide corsslinked tetrapeptide (A2pm->D-ala) (middle of chain)  (cytosol)
   Genes: WP_102227560.1 or WP_145997779.1

89. D-alanine-poly(phosphoribitol) ligase (rxn10191_c0), EC 6.1.1.13
   45 ATP + 45 D-Alanine + Prenol-45n teichoic acid → Prenol-45n teichoic acid-alanine substituted + 45 PPi + 45 AMP + 90 H+  (cytosol)

90. stearoyl-lipoteichoic acid synthesis (n=24), unlinked, D-alanine substituted (rxn10318_c0)
   24 ATP + 24 D-Alanine + Stearoyllipoteichoic acid (n=24), linked, unsubstituted → 24 PPi + 24 AMP + 48 H+ + Stearoyllipoteichoic acid (n=24), linked, D-alanine substituted  (cytosol)

91. murein D,D-endopeptidase (murein4px4p) (periplasm) (rxn08895_c0)
   two disacharide linked murein units, tetrapeptide corsslinked tetrapeptide (A2pm->D-ala) (middle of chain) + H2O ⇌ two linked disacharide tetrapeptide murein units (uncrosslinked, middle of chain)  (cytosol)
   Genes: WP_102227560.1 or WP_145997779.1

92. 3-hydroxyacyl-[acyl-carrier-protein] dehydratase (n-C18:1) (rxn07980_c0), EC 4.2.1.61
   (R)-3-hydroxy-cis-vacc-11-enoyl-[acyl-carrier protein] ⇌ trans-3-cis-11-vacceoyl-[acyl-carrier protein] + H2O  (cytosol)
   Genes: WP_092084354.1

93. isotetradecanoyl-1-acylglycerol-3-phosphate O-acyltransferase (rxn10216_c0), EC 2.3.1.51
   fa1coa + 1-isotetradecanoyl-sn-glycerol 3-phosphate → CoA + H+ + 1,2-diisotetradecanoyl-sn-glycerol 3-phosphate  (cytosol)
   Genes: WP_092087058.1

94. isotetradecanoyl-phosphatidate cytidylyltransferase (rxn10222_c0), EC 2.7.7.41
   1,2-diisotetradecanoyl-sn-glycerol 3-phosphate + CTP → CDP-1,2-diisotetradecanoylglycerol + PPi + H+  (cytosol)
   Genes: WP_092084791.1

95. isotetradecanoyl-Diacylglycerol kinase (rxn10255_c0), EC 2.7.1.107
   1,2-Diisotetradecanoyl-sn-glycerol + ATP ⇌ ADP + 1,2-diisotetradecanoyl-sn-glycerol 3-phosphate  (cytosol)
   Genes: WP_102227713.1

96. aldehyde dehydrogenase (aminoacetaldehyde, NAD) (rxn05735_c0)
   Aminoacetaldehyde + H2O + NAD → NADH + Glycine + 2 H+  (cytosol)
   Genes: WP_102227828.1 or WP_102228090.1

97. aminopeptidase (rxn12643_c0), EC 3.4.13.18
   Ala-Leu + H2O → L-Alanine + L-Leucine  (cytosol)
   Genes: WP_102227648.1 or WP_092083912.1 or WP_092084426.1

98. Protein biosynthesis (rxn13782_c0)
   → Protein biosynthesis  (cytosol)
   Genes: WP_092084519.1 or WP_102227823.1 or WP_092085707.1 or WP_092084525.1 or (WP_102227716.1 and WP_092085695.1 and WP_102228078.1 and WP_102227711.1 and WP_092084554.1 and WP_092084534.1 and WP_092084521.1 and WP_102227408.1 and WP_092084828.1 and WP_092083699.1 and WP_092083697.1 and WP_102228143.1 and WP_092084215.1 and WP_092083692.1 and WP_092083829.1 and WP_102227561.1 and WP_092083706.1 and WP_102227838.1 and WP_102227715.1 and WP_092083681.1 and WP_092083865.1 and WP_092083827.1 and WP_092083677.1 and WP_092083672.1 and WP_102227639.1 and WP_102227837.1 and WP_092083673.1 and WP_102227921.1 and WP_102228080.1 and WP_102227552.1 and WP_092083686.1 and WP_092085416.1 and WP_200778889.1 and WP_092084551.1 and WP_092083791.1 and WP_092083675.1 and WP_092085413.1 and WP_092083690.1 and WP_102227440.1 and WP_092083700.1 and WP_092085176.1 and WP_102227409.1 and WP_102227916.1 and WP_092086850.1 and WP_102227531.1 and WP_092083679.1 and WP_102227604.1 and WP_092084120.1 and WP_092083684.1 and WP_102227731.1 and WP_092084523.1 and WP_092083696.1 and WP_092084228.1 and WP_092083694.1 and WP_092084558.1 and WP_092083705.1 and WP_092085689.1 and WP_102228064.1 and WP_092084124.1 and WP_092083698.1 and WP_092083709.1 and WP_092084862.1 and WP_102227483.1 and WP_092085607.1 and WP_092084178.1 and WP_092085691.1 and WP_244900289.1 and WP_092083707.1 and WP_092083678.1 and WP_102227826.1 and WP_092083683.1 and WP_092084832.1 and WP_092083688.1)

99. fumarate reductase (rxn08528_c0), EC 1.3.99.1
   2-Demethylmenaquinol 8 + Fumarate ⇌ 2-Demethylmenaquinone 8 + Succinate  (cytosol)
   Genes: WP_244900287.1

100. fumarate reductase (rxn08527_c0), EC 1.3.99.1
   Menaquinol 8 + Fumarate ⇌ Menaquinone 8 + Succinate  (cytosol)
   Genes: WP_244900287.1

101. L-Lactate dehydrogenase (menaquinone) (rxn08793_c0), EC 1.1.2.3
   L-Lactate + Menaquinone 8 → Pyruvate + Menaquinol 8  (cytosol)
   Genes: WP_092084797.1

102. S-adenosylmethione:2-demethylmenaquinone methyltransferase (rxn10094_c0)
   S-Adenosyl-L-methionine + 2-Demethylmenaquinone 8 → S-Adenosyl-homocysteine + H+ + Menaquinone 8  (cytosol)

103. aldehyde dehydrogenase (glyoxylate, NAD) (rxn05734_c0)
   H2O + NAD + Glyoxalate ⇌ Oxalate + NADH + 2 H+  (cytosol)
   Genes: WP_102227828.1 or WP_102228090.1

104. D-Mannitol-1-phosphate:NAD+ 5-oxidoreductase (rxn00546_c0), EC 1.1.1.17
   NAD + D-mannitol-1-phosphate ⇌ NADH + H+ + D-fructose-6-phosphate  (cytosol)
   Genes: WP_102227464.1

105. D-mannose-6-phosphate aldose-ketose-isomerase (rxn00559_c0), EC 5.3.1.8
   D-mannose-6-phosphate ⇌ D-fructose-6-phosphate  (cytosol)
   Genes: WP_102227680.1

106. D-glucose-6-phosphate aldose-ketose-isomerase (rxn00558_c0), EC 5.3.1.9
   D-glucose-6-phosphate ⇌ D-fructose-6-phosphate  (cytosol)
   Genes: WP_092084729.1

107. N-Acetyl-D-glucosamine(anhydrous)N-Acetylmuramyl-tripeptide amidase (rxn08073_c0)
   N-Acetyl-D-glucosamine(anhydrous)N-Acetylmuramyl-tripeptide + H2O ⇌ L-alanine-D-glutamate-meso-2,6-diaminoheptanedioate + N-Acetyl-D-glucosamine(anhydrous)N-Acetylmuramic acid  (cytosol)
   Genes: WP_092085405.1 or WP_102227873.1 or WP_102227868.1

108. anhydrous-N-Acetylmuramyl-tripeptide amidase (rxn08123_c0)
   1,6-anhydrous-N-Acetylmuramyl-tripeptide + H2O ⇌ 1,6-anhydrous-N-Acetylmuramate + L-alanine-D-glutamate-meso-2,6-diaminoheptanedioate  (cytosol)
   Genes: WP_092085405.1 or WP_102227873.1 or WP_102227868.1

109. anhydrous-N-Acetylmuramyl-tetrapeptide amidase (rxn08124_c0)
   1,6-anhydrous-N-Acetylmuramyl-tetrapeptide + H2O ⇌ L-alanine-D-glutamate-meso-2,6-diaminoheptanedioate-D-alanine + 1,6-anhydrous-N-Acetylmuramate  (cytosol)
   Genes: WP_092085405.1 or WP_102227873.1 or WP_102227868.1

110. N-Acetyl-D-glucosamine(anhydrous)N-Acetylmuramyl-tetrapeptide amidase (rxn08076_c0)
   N-Acetyl-D-glucosamine(anhydrous)N-Acetylmuramyl-tetrapeptide + H2O ⇌ L-alanine-D-glutamate-meso-2,6-diaminoheptanedioate-D-alanine + N-Acetyl-D-glucosamine(anhydrous)N-Acetylmuramic acid  (cytosol)
   Genes: WP_092085405.1 or WP_102227873.1 or WP_102227868.1

111. isohexadecanoyl-Diacylglycerol kinase (rxn10258_c0), EC 2.7.1.107
   1,2-Diisohexadecanoyl-sn-glycerol + ATP → ADP + 1,2-diisohexadecanoyl-sn-glycerol 3-phosphate  (cytosol)
   Genes: WP_102227713.1

112. isohexadecanoyl-phosphatidate cytidylyltransferase (rxn10225_c0), EC 2.7.7.41
   1,2-diisohexadecanoyl-sn-glycerol 3-phosphate + CTP → CDP-1,2-diisohexadecanoylglycerol + PPi + H+  (cytosol)
   Genes: WP_092084791.1

113. diacylglycerol kinase (n-C18:0) (rxn08299_c0), EC 2.7.1.107
   1,2-Diacyl-sn-glycerol dioctadecanoyl + ATP → ADP + 1,2-dioctadecanoyl-sn-glycerol 3-phosphate  (cytosol)
   Genes: WP_102227713.1

114. anteisoheptadecanoyl-1-acylglycerol-3-phosphate O-acyltransferase (rxn10215_c0), EC 2.3.1.51
   fa12coa + 1-anteisoheptadecanoyl-sn-glycerol 3-phosphate → CoA + H+ + 1,2-dianteisoheptadecanoyl-sn-glycerol 3-phosphate  (cytosol)
   Genes: WP_092087058.1

115. ATP:D-fructose 6-phosphotransferase (rxn00547_c0), EC 2.7.1.1, 2.7.1.4
   D-Fructose + ATP → ADP + H+ + D-fructose-6-phosphate  (cytosol)
   Genes: WP_102227801.1

116. Arbutin 6-phosphate glucohydrolase (rxn08025_c0), EC 3.2.1.86
   H2O + Arbutin-6P ⇌ D-glucose-6-phosphate + Quinol  (cytosol)
   Genes: WP_102227319.1 or WP_102228120.1 or WP_102227352.1

117. 1-octadec-7-enoyl-sn-glycerol 3-phosphate O-acyltransferase (n-C18:1) (rxn08089_c0), EC 2.3.1.51
   Octadecenoyl-ACP + 1-octadec-11-enoyl-sn-glycerol 3-phosphate + H+ → ACP + 1,2-dioctadec-11-enoyl-sn-glycerol 3-phosphate  (cytosol)
   Genes: WP_092087058.1

118. 13-methyl-3-hydroxy-tetra-decanoyl-ACP hydro-lyase (rxn05402_c0), EC 4.2.1.0
   13-methyl-3-hydroxy-tetra-decanoyl-ACP ⇌ 13-methyl-trans-tetra-dec-2-enoyl-ACP + H2O  (cytosol)
   Genes: WP_092084354.1

119. 6-phospho-beta-glucosidase (rxn09992_c0)
   H2O + Salicin-6P → D-glucose-6-phosphate + Saligenin  (cytosol)
   Genes: WP_102227319.1 or WP_102228120.1 or WP_102227352.1

120. 3-hydroxyacyl-[acyl-carrier-protein] dehydratase (n-C18:0) (rxn07979_c0), EC 4.2.1.61
   R-3-Hydroxyoctadecanoyl-acyl-carrierprotein- ⇌ trans-octadec-2-enoyl-[acyl-carrier protein] + H2O  (cytosol)
   Genes: WP_092084354.1

121. teichuronic acid (n=45), unlinked, GalNAc-GlcA repeated (rxn09996_c0)
   45 UDP-N-acetyl-D-galactosamine + 45 UDPglucuronate ⇌ teichuronic acid (GlcA + GalNac, 45 repeating unit) + 45 UDP + 45 UMP  (cytosol)
   Genes: WP_092085264.1 and WP_102227507.1

122. 3-Oxooctodecanoyl-ACP:malonyl-[acyl-carrier-protein] C-acyltransferase (decarboxylating) (rxn05460_c0), EC 2.3.1.0
   hexadecanoyl-acp + Malonyl-acyl-carrierprotein- → CO2 + ACP + 3-Oxooctodecanoyl-ACP  (cytosol)
   Genes: WP_092084350.1

123. 3-Hydroxyoctodecanoyl-ACP:NADP+ oxidoreductase (rxn05461_c0), EC 1.1.1.0
   3-Oxooctodecanoyl-ACP + NADPH + H+ ⇌ 3-Hydroxyoctodecanoyl-ACP + NADP  (cytosol)
   Genes: WP_102227936.1

124. trans-Octodec-2-enoyl-ACP hydro-lyase (rxn05462_c0), EC 4.2.1.0
   3-Hydroxyoctodecanoyl-ACP ⇌ trans-Octodec-2-enoyl-ACP + H2O  (cytosol)
   Genes: WP_092084354.1

125. isopentadecanoyl-lipoteichoic acid synthesis (n=24), linked, N-acetylglucosamine substituted (rxn10313_c0), EC 2.7.8.-
   Isopentadecanoyllipoteichoic acid (n=24), linked, unsubstituted + 24 UDP-N-acetylglucosamine ⇌ Isopentadecanoyllipoteichoic acid (n=24), linked, N-acetyl-D-glucosamine + 24 UDP  (cytosol)
   Genes: WP_102227461.1

126. isohexadecanoyl-1-acylglycerol-3-phosphate O-acyltransferase (rxn10219_c0), EC 2.3.1.51
   fa6coa + 1-isohexadecanoyl-sn-glycerol 3-phosphate → CoA + H+ + 1,2-diisohexadecanoyl-sn-glycerol 3-phosphate  (cytosol)
   Genes: WP_092087058.1

127. anteisopentadecanoyl-Diacylglycerol kinase (rxn10257_c0), EC 2.7.1.107
   1,2-Dianteisopentadecanoyl-sn-glycerol + ATP ⇌ ADP + 1,2-dianteisopentadecanoyl-sn-glycerol 3-phosphate  (cytosol)
   Genes: WP_102227713.1

128. anteisopentadecanoyl-phosphatidate cytidylyltransferase (rxn10224_c0), EC 2.7.7.41
   1,2-dianteisopentadecanoyl-sn-glycerol 3-phosphate + CTP → PPi + H+ + CDP-1,2-dianteisopentadecanoylglycerol  (cytosol)
   Genes: WP_092084791.1

129. 9-methyl-3-hydroxy-decanoyl-ACP hydro-lyase (rxn05394_c0), EC 4.2.1.0
   9-methyl-3-hydroxy-decanoyl-ACP ⇌ 9-methyl-trans-dec-2-enoyl-ACP + H2O  (cytosol)
   Genes: WP_092084354.1

130. ATP:5-dehydro-2-deoxy-D-gluconate 6-phosphotransferase (rxn03932_c0)
   ATP + DKH → ADP + H+ + DKHP  (cytosol)
   Genes: WP_102227386.1

131. 1-octadecanoyl-sn-glycerol 3-phosphate O-acyltransferase (n-C18:0) (rxn08088_c0), EC 2.3.1.51
   Octadecanoyl-ACP + 2 H+ + 1-octadecanoyl-sn-glycerol 3-phosphate → ACP + 1,2-dioctadecanoyl-sn-glycerol 3-phosphate  (cytosol)
   Genes: WP_092087058.1

132. anteisopentadecanoyl-1-acylglycerol-3-phosphate O-acyltransferase (rxn10218_c0), EC 2.3.1.51
   fa4coa + 1-anteisopentadecanoyl-sn-glycerol 3-phosphate → CoA + H+ + 1,2-dianteisopentadecanoyl-sn-glycerol 3-phosphate  (cytosol)
   Genes: WP_092087058.1

133. PPTT (rxn03892_c0), EC 2.5.1.-, 2.5.1.33
   Isopentenyldiphosphate + pendp → PPi + H+ + all-trans-Hexaprenyl diphosphate  (cytosol)
   Genes: WP_180955555.1

134. trans-hexaprenyltranstransferase (rxn03891_c0), EC 2.5.1.-, 2.5.1.30
   Isopentenyldiphosphate + all-trans-Hexaprenyl diphosphate → all-trans-Heptaprenyl diphosphate + PPi + H+  (cytosol)
   Genes: WP_180955555.1

135. rxn12008 (rxn12008_c0), EC 2.5.1.-
   Isopentenyldiphosphate + all-trans-Heptaprenyl diphosphate → Farnesylfarnesylgeraniol + PPi + H+  (cytosol)

136. isopentadecanoyl-1-acylglycerol-3-phosphate O-acyltransferase (rxn10217_c0), EC 2.3.1.51
   fa3coa + 1-isopentadecanoyl-sn-glycerol 3-phosphate → CoA + H+ + 1,2-diisopentadecanoyl-sn-glycerol 3-phosphate  (cytosol)
   Genes: WP_092087058.1

137. Dihydrolipoamide:NAD+ oxidoreductase (rxn01241_c0), EC 1.8.1.4
   NAD + Dihydrolipoamide ⇌ NADH + H+ + Lipoamide  (cytosol)
   Genes: WP_102227940.1 or WP_102227992.1

138. isohexadecanoyl-lipoteichoic acid synthesis (n=24), linked, N-acetylglucosamine substituted (rxn10315_c0), EC 2.7.8.-
   Isohexadecanoyllipoteichoic acid (n=24), linked, unsubstituted + 24 UDP-N-acetylglucosamine ⇌ Isohexadecanoyllipoteichoic acid (n=24), linked, N-acetyl-D-glucosamine + 24 UDP  (cytosol)
   Genes: WP_102227461.1

139. murein D,D-endopeptidase (murein4px4px4p) (periplasm) (rxn08898_c0)
   three disacharide linked murein units (tetrapeptide crosslinked tetrapeptide (A2pm->D-ala) & tetrapeptide corsslinked tetrapeptide (A2pm->D-ala)) (middle of chain) + H2O ⇌ three disacharide linked murein units (tetrapeptide crosslinked tetrapeptide (A2pm->D-ala), one uncrosslinked tetrapaptide) (middle of chain)  (cytosol)
   Genes: WP_102227560.1 or WP_145997779.1

140. myristoyl-1-acylglycerol-3-phosphate O-acyltransferase (rxn10212_c0), EC 2.3.1.51
   H+ + Myristoyl-CoA + 1-tetradecanoyl-sn-glycerol 3-phosphate → CoA + 1,2-ditetradecanoyl-sn-glycerol 3-phosphate  (cytosol)
   Genes: WP_092087058.1

141. diacylglycerol kinase (n-C12:0) (rxn08294_c0), EC 2.7.1.107
   1,2-Diacyl-sn-glycerol didodecanoyl + ATP → ADP + 1,2-didodecanoyl-sn-glycerol 3-phosphate  (cytosol)
   Genes: WP_102227713.1

142. 6-phospho-beta-D-glucosyl-(1->4)-D-glucose 6-phosphoglucohydrolase (rxn00608_c0), EC 3.2.1.86
   cellobiose 6-phoshate + H2O → D-Glucose + D-glucose-6-phosphate  (cytosol)
   Genes: WP_102227319.1 or WP_102228120.1 or WP_102227352.1

143. Amylomaltase (maltohexaose) (rxn08129_c0), EC 2.4.1.25
   Maltose + Maltohexaose ⇌ Maltoheptaose + D-Glucose  (cytosol)
   Genes: WP_102227956.1

144. adenylate kinase (Inorganic triphosphate) (rxn10052_c0)
   Triphosphate + AMP ⇌ ADP + PPi  (cytosol)
   Genes: WP_092083702.1

145. Maltodextrin phosphorylase (maltohexaose) (rxn08942_c0)
   Phosphate + Maltohexaose ⇌ Glucose-1-phosphate + Maltopentaose  (cytosol)
   Genes: WP_102227955.1

146. Maltodextrin phosphorylase (maltopentaose) (rxn08941_c0)
   Maltopentaose + Phosphate ⇌ Glucose-1-phosphate + Maltotetraose  (cytosol)
   Genes: WP_102227955.1

147. 1,4-alpha-glucan-branching enzyme (rxn05740_c0)
   Phosphate + Glycogen ⇌ Glucose-1-phosphate + glycogen(n-1)  (cytosol)
   Genes: WP_102227955.1

148. glycogen synthase (ADPGlc) (rxn08615_c0), EC 2.4.1.21
   glycogen(n-1) + ADPglucose ⇌ Glycogen + ADP  (cytosol)
   Genes: WP_092086078.1

149. 3-hydroxyacyl-[acyl-carrier-protein] dehydratase (n-C14:1) (rxn07977_c0), EC 4.2.1.61
   (R)-3-hydroxy-cis-myristol-7-eoyl-[acyl-carrier protein] ⇌ trans-3-cis-7-myristoleoyl-[acyl-carrier protein] + H2O  (cytosol)
   Genes: WP_092084354.1

150. myristoyl-lipoteichoic acid synthesis (n=24), linked, N-acetylglucosamine substituted (rxn10308_c0), EC 2.7.8.-
   Myristoyllipoteichoic acid (n=24), linked, unsubstituted + 24 UDP-N-acetylglucosamine ⇌ Myristoyllipoteichoic acid (n=24), linked, N-acetyl-D-glucosamine + 24 UDP  (cytosol)
   Genes: WP_102227461.1

151. isotetradecanoyl-lipoteichoic acid synthesis (n=24), linked, N-acetylglucosamine substituted (rxn10312_c0), EC 2.7.8.-
   Isotetradecanoyllipoteichoic acid (n=24), linked, unsubstituted + 24 UDP-N-acetylglucosamine ⇌ Isotetradecanoyllipoteichoic acid (n=24), linked, N-acetyl-D-glucosamine + 24 UDP  (cytosol)
   Genes: WP_102227461.1

152. diacylglycerol kinase (n-C14:0) (rxn08295_c0), EC 2.7.1.107
   1,2-Diacyl-sn-glycerol ditetradecanoyl + ATP → ADP + 1,2-ditetradecanoyl-sn-glycerol 3-phosphate  (cytosol)
   Genes: WP_102227713.1

153. (S)-2-Aceto-2-hydroxybutanoate pyruvate-lyase (carboxylating) (rxn03194_c0), EC 2.2.1.6
   2-Oxobutyrate + 2-Hydroxyethyl-ThPP ⇌ TPP + 2-Aceto-2-hydroxybutanoate  (cytosol)
   Genes: WP_092086781.1 and WP_102227836.1

154. diacylglycerol kinase (n-C16:1) (rxn08298_c0), EC 2.7.1.107
   1,2-Diacyl-sn-glycerol dihexadec-9-enoyl + ATP → ADP + 1,2-dihexadec-9-enoyl-sn-glycerol 3-phosphate  (cytosol)
   Genes: WP_102227713.1

155. rxn04132 (rxn04132_c0)
   5-Hydroxyisourate + H2O → CO2 + H+ + (R)-Allantoin  (cytosol)

156. rxn04133 (rxn04133_c0)
   H2O + 5-Hydroxyisourate → CO2 + H+ + Allantoin  (cytosol)

157. Allantoin amidohydrolase (rxn01748_c0), EC 3.5.2.5
   Allantoin + H2O ⇌ Allantoate  (cytosol)
   Genes: WP_102227749.1

158. RXN-13329 (rxn23589_c0)
   NH3 + Glyoxalate → Iminoglycine + H2O  (cytosol)

159. O-Succinylbenzoyl-CoA 1,4-dihydroxy-2-naphthoate-lyase (rxn02898_c0), EC 4.1.3.36
   Succinylbenzoyl-CoA → CoA + 1-4-Dihydroxy-2-naphthoate  (cytosol)

160. TECA4S (rxn10197_c0)
   H2O + 30 UDP-glucose + 30 UDP-N-acetyl-D-galactosamine → 30 UDP + 30 H+ + 30 UMP + tcam  (cytosol)

161. NCAIR synthetase and NCAIR mutase (rxn05229_c0)
   ATP + H2CO3 + AIR → ADP + Phosphate + H+ + 5'-Phosphoribosyl-4-carboxy-5-aminoimidazole  (cytosol)

162. Biotin synthase (rxn12868_c0)
   Dethiobiotin + H2O + ATP + 2 NAD + H2S → 2 NADH + PPi + AMP + 3 H+ + BIOT  (cytosol)

163. stearoyl-UDP-glucosyltransferase (monoglucosyl) (rxn10282_c0)
   UDP-glucose + 1,2-Diacyl-sn-glycerol dioctadecanoyl → Monoglucosyl-1,2 distearoylglycerol + UDP  (cytosol)

164. stearoyl-UDP-glucosyltransferase (diglucosyl) (rxn10273_c0)
   UDP-glucose + Monoglucosyl-1,2 distearoylglycerol → UDP + Diglucosyl-1,2 distearoylglycerol  (cytosol)

165. stearoyl-lipoteichoic acid synthesis (n=24), linked, unsubstituted (rxn10291_c0), EC 2.7.8.12
   24 CDPglycerol + Diglucosyl-1,2 distearoylglycerol → 24 CMP + 24 H+ + Stearoyllipoteichoic acid (n=24), linked, unsubstituted  (cytosol)

166. stearoyl-lipoteichoic acid synthesis (n=24), linked, N-acetylglucosamine substituted (rxn10309_c0), EC 2.7.8.-
   Stearoyllipoteichoic acid (n=24), linked, unsubstituted + 24 UDP-N-acetylglucosamine ⇌ Stearoyllipoteichoic acid (n=24), linked, N-acetyl-D-glucosamine + 24 UDP  (cytosol)
   Genes: WP_102227461.1

167. stearoyl-lipoteichoic acid synthesis (n=24), linked, glucose substituted (rxn10300_c0), EC 2.4.1.52
   24 UDP-glucose + Stearoyllipoteichoic acid (n=24), linked, unsubstituted → 24 UDP + Stearoyllipoteichoic acid (n=24), linked, glucose substituted  (cytosol)

168. Adenosine 3',5'-bisphosphate 3'-phosphohydrolase (rxn00137_c0), EC 3.1.3.7
   H2O + Adenosine 3-5-bisphosphate → Phosphate + AMP  (cytosol)

169. CDP-glycerol:poly(glycerophosphate) glycerophosphotransferase (rxn10192_c0), EC 2.7.8.12
   45 CDPglycerol + N-Acetyl-beta-D-mannosaminyl-1,4-N-acetyl-D- glucosaminyldiphosphoundecaprenol → 45 CMP + 45 H+ + Prenol-45n teichoic acid  (cytosol)

170. Poly(glycerol-phosphate) alpha-glucosyltransferase (rxn10193_c0), EC 2.4.1.52
   Prenol-45n teichoic acid + 45 UDP-glucose → 45 UDP + Prenol-45n teichoic acid-glucose substituted  (cytosol)

171. CYSTATHIONASE-RXN (rxn19346_c0)
   H2O + (2R)-2-azaniumyl-4-{[(2R)-2-azaniumyl-2-carboxylatoethyl]sulfanyl}butanoate → L-Cysteine + L-Homoserine  (cytosol)

172. trehalose 6-phosphate:phosphate b-D-glucosyltransferase (rxn15550_c0), EC 2.4.1.216
   Phosphate + Trehalose 6-phosphate → 6-O-phosphonato-alpha-D-glucopyranose + beta-D-Glucose 1-phosphate  (cytosol)

173. D-glucose-6-phosphate:NADP+ 1-oxidoreductase (rxn15072_c0), EC 1.1.1.49
   NADP + 6-O-phosphonato-alpha-D-glucopyranose → NADPH + H+ + 6-phospho-D-glucono-1-5-lactone  (cytosol)

174. O3-acetyl-L-serine:thiosulfate 2-amino-2-carboxyethyltransferase (reducing, L-cysteine-forming) (rxn05733_c0), EC 2.5.1.47, 2.5.1.49
   H2S2O3 + O-Acetyl-L-serine + trdrd → Acetate + Sulfite + H+ + L-Cysteine + trdox  (cytosol)
   Genes: WP_102227829.1

175. peptide-methionine:thioredoxin-disulfide S-oxidoreductase (rxn07438_c0), EC 1.8.4.12
   Peptide-L-methionine + H2O + trdox ⇌ Peptide-L-methionine (R)-S-oxide + trdrd  (cytosol)
   Genes: WP_092085564.1 or WP_006701835.1

176. biotin-carboxyl-carrier-protein:carbon-dioxide ligase (ADP-forming) (rxn06672_c0), EC 6.3.4.14
   H2CO3 + Holo-[carboxylase] + ATP → Carboxybiotin-carboxyl-carrier protein + ADP + Phosphate + H+  (cytosol)
   Genes: WP_092084352.1 and WP_092084356.1

177. Acetyl-CoA:carbon-dioxide ligase (ADP-forming) (rxn06673_c0), EC 6.4.1.2
   Acetyl-CoA + Carboxybiotin-carboxyl-carrier protein → Malonyl-CoA + Holo-[carboxylase]  (cytosol)
   Genes: WP_102227938.1 and WP_102227937.1